Metabolite Repair in Escherichia coli str. K-12 substr. MG1655
Subsystem of iML1515_04132017 (SBRG/iML1515_GP), a genome-scale metabolic model of Escherichia coli str. K-12 substr. MG1655. It holds 8 reactions and 2 genes.

- Nicotinamide adenine dinucleotide phosphate - reduced + H2O => (R)-NADPHX in the cytosol. NADPH hydratase, encoded by gapA [b1779] (can also be spontaneous).
- (R)-NADPHX <=> (S)-NADPHX in the cytosol. NADPHX epimerase, encoded by nnr [b4167].
- (S)-NADPHX + ADP => Nicotinamide adenine dinucleotide phosphate - reduced + AMP + Phosphate + H+ in the cytosol. NADPHX dehydratase, encoded by nnr [b4167].
- H2O + Nicotinamide adenine dinucleotide phosphate - reduced => (S)-NADPHX in the cytosol. NADPH hydratase, encoded by gapA [b1779] (can also be spontaneous).
- H2O + Nicotinamide adenine dinucleotide - reduced => adenosine 5'-(3-{5-[(2S)-5-carbamoyl-2-hydroxy-3,4-dihydropyridin-1-yl]-5-deoxy-?-D-ribofuranosyl} dihydrogen diphosphate) in the cytosol. NADH hydratase, encoded by gapA [b1779] (can also be spontaneous).
- ADP + adenosine 5'-(3-{5-[(2S)-5-carbamoyl-2-hydroxy-3,4-dihydropyridin-1-yl]-5-deoxy-?-D-ribofuranosyl} dihydrogen diphosphate) => Phosphate + H+ + Nicotinamide adenine dinucleotide - reduced + AMP in the cytosol. NADHX dehydratase, encoded by nnr [b4167].
- adenosine 5'-(3-{5-[(2S)-5-carbamoyl-2-hydroxy-3,4-dihydropyridin-1-yl]-5-deoxy-?-D-ribofuranosyl} dihydrogen diphosphate) <=> (R)-NADHX in the cytosol. NADHX epimerase, encoded by nnr [b4167].
- H2O + Nicotinamide adenine dinucleotide - reduced => (R)-NADHX in the cytosol. NADH hydratase, encoded by gapA [b1779] (can also be spontaneous).

Genes: nnr, gapA